One subsystem of AUG25_reduced_model_CF_ZeLa_P4_Bio148 (LewisLabUCSD/iCHO3K), a genome-scale metabolic model of an organism or community that the file does not name: 94 reactions and 497 genes.

- proton + thiosulfate + hydrogen cyanide <-> sulfurous acid + thiocyanate in the mitochondrion. thiosulfate cyanide transsulfurase, encoded by Tst.
- thiosulfate + hydrogen cyanide <-> proton + sulfite + thiocyanate in the mitochondrion. Cyanide sulfurtransferase, mitochondrial (EC 2.8.1.1), encoded by Tst.
- pyruvate + proton + lipoamide c8h15nos2 -> co2 + s-acetyldihydrolipoamide in the mitochondrion. Pyruvate dehydrogenase (lipoamide) (EC 1.2.4.1), encoded by Pdhx and (Pdha1 or LOC100772790) and Pdhb.
- coenzyme a + s-acetyldihydrolipoamide -> acetyl-coa + dihydrolipoamide c8h17nos2 in the mitochondrion. Pyruvate dehydrogenase (dihydrolipoamide acetyltransferase) (EC 2.3.1.12, 2.3.1.168), encoded by Dlat.
- succinyl-coa + dihydrolipoamide c8h17nos2 <-> coenzyme a + s-succinyldihydrolipoamide in the mitochondrion. Oxoglutarate dehydrogenase (dihydrolipoamide S-succinyltransferase) (EC 2.3.1.61), encoded by Dlst.
- lipoamide c8h15nos2 + 3-carboxy-1-hydroxypropyl-thpp <-> thiamine diphosphate + s-succinyldihydrolipoamide in the mitochondrion. 2-oxoglutarate dehydrogenase E1 component (EC 1.2.4.2), encoded by Ogdh or Ogdhl or Dhtkd1.
- proton + 2-oxoglutarate + thiamine diphosphate -> co2 + 3-carboxy-1-hydroxypropyl-thpp in the mitochondrion. 2-oxoglutarate dehydrogenase E1 component (EC 1.2.4.2), encoded by Ogdh or Ogdhl or Dhtkd1.
- nicotinamide adenine dinucleotide + isocitrate <-> proton + nicotinamide adenine dinucleotide - reduced + oxalatosuccinate(3-) in the mitochondrion. isocitrate dehydrogenase (NAD), encoded by Idh3a and Idh3b and Idh3g.
- proton + oxalatosuccinate(3-) <-> 2-oxoglutarate + co2 in the mitochondrion. oxalosuccinate carboxy-lyase (mitochondrial) (EC 1.1.1.42), encoded by Idh2 or LOC100764431.
- proton + 2-oxoglutarate + lipoamide c8h15nos2 -> co2 + s-succinyldihydrolipoamide in the mitochondrion. 2-oxoglutarate:[dihydrolipoyllysine-residue succinyltransferase]-lipoyllysine 2-oxidoreductase (decarboxylating, acceptor-succinylating) EC:1.2.4.2, encoded by Ogdh.
- nicotinamide adenine dinucleotide phosphate + isocitrate <-> proton + nicotinamide adenine dinucleotide phosphate - reduced + oxalatosuccinate(3-) in the mitochondrion. Isocitrate:NADP+ oxidoreductase (decarboxylating) Citrate cycle (TCA cycle) EC:1.1.1.42, encoded by Idh1 or Idh2.
- citrate -> oxaloacetate + acetate in the mitochondrion. Citrate oxaloacetate-lyase ((pro-3S)-CH2COO- -->acetate) Citrate cycle (TCA cycle) EC:4.1.3.6, encoded by Clybl.
- h2o + dihydroxyacetone phosphate <-> phosphate + dihydroxyacetone in the extracellular space. alkaline phosphatase (extracellular) (EC 3.1.3, 3.1.3.1, 3.1.3.2), encoded by Alpl.
- nicotinamide adenine dinucleotide phosphate + glycerol -> proton + nicotinamide adenine dinucleotide phosphate - reduced + d-glyceraldehyde in the mitochondrion. Glyceraldehyde oxidoreductase (NADP), mitochondrial (EC 1.1.1.2, 1.1.1.21, 1.1.1.372), encoded by Akr1a1 or Akr1b1.
- h2o + nicotinamide adenine dinucleotide + d-glyceraldehyde -> 2 proton + nicotinamide adenine dinucleotide - reduced + d-glycerate in the mitochondrion. Alcohol dehydrogenase (glycerol), mitochondria (EC 1.2.1.3), encoded by LOC100757658 or Aldh2 or Aldh1b1 or Aldh9a1 or Aldh7a1.
- atp c10h12n5o13p3 + d-glycerate -> proton + adp c10h12n5o10p2 + 3-phospho-d-glycerate in the mitochondrion. ATP:(R)-glycerate 3-phosphotransferase Glycine, serine and threonine metabolism EC:2.7.1.31, encoded by Glyctk.
- co2 + itaconate c5h4o4 <-> proton + cis-aconitate in the mitochondrion. Aconitate decarboxylase, encoded by Acod1.
- nicotinamide adenine dinucleotide + methanol <-> proton + nicotinamide adenine dinucleotide - reduced + formaldehyde in the cytosol. alcohol dehydrogenase (methanol) (EC 1.1.1.244), encoded by LOC100767633 or LOC100756617 or LOC100760081 or LOC100767061 or Adh7 or Adh5 or Adhfe1 or LOC100773005.
- reduced glutathione + formaldehyde <-> s-(hydroxymethyl)glutathione(1-) in the cytosol. S-(hydroxymethyl)glutathione synthase, no gene assigned.
- nicotinamide adenine dinucleotide + s-(hydroxymethyl)glutathione(1-) <-> proton + nicotinamide adenine dinucleotide - reduced + s-formylglutathione in the cytosol. S-(hydroxymethyl)glutathione dehydrogenase, encoded by Adh5.
- atp c10h12n5o13p3 + h2o -> proton + adp c10h12n5o10p2 + phosphate in the nucleus. ATPase, nucleus, encoded by LOC100756717.
- h2o + atp c10h12n5o13p3 -> proton + adp c10h12n5o10p2 + phosphate in the peroxisome. ATPase, encoded by Atad1.
- 2 hydrogen peroxide -> 2 h2o + o2 in the peroxisome. catalase A, peroxisomal (EC 1.11.1.21, 1.11.1.6), encoded by Cat.
- s-adenosyl-l-methionine + dna cytosine <-> s-adenosyl-l-homocysteine + dna 5-methylcytosine + proton in the nucleus. DNA (cytosine-5-)-methyltransferase (EC 2.1.1.37), encoded by LOC100760192 or LOC100751727.
- proton + nicotinamide adenine dinucleotide phosphate - reduced + flavin adenine dinucleotide oxidized -> nicotinamide adenine dinucleotide phosphate + flavin adenine dinucleotide reduced in the cytosol. flavin reductase (NADPH) (EC 1.5.1.30, 1.5.1.45), encoded by Blvrb or Blvra.
- nicotinamide adenine dinucleotide - reduced + 2 ferricytochrome b5 -> proton + nicotinamide adenine dinucleotide + 2 ferrocytochrome b5 in the endoplasmic reticulum. NADH:ferricytochrome-b5 oxidoreductase, encoded by LOC100773531 or LOC100752211 or LOC100765093.
- nicotinamide adenine dinucleotide phosphate - reduced + 2 ferricytochrome b5 -> proton + nicotinamide adenine dinucleotide phosphate + 2 ferrocytochrome b5 in the endoplasmic reticulum. NADPH:ferricytochrome-b5 oxidoreductase, encoded by LOC100760537.
- proton + nicotinamide adenine dinucleotide phosphate + 2 reduced <-> nicotinamide adenine dinucleotide phosphate - reduced + 2 oxidized in the mitochondrion. Ferredoxin:NADP+ Oxidoreductase, encoded by Fdxr.
- atp c10h12n5o13p3 + 2 proton + propionate (n-c3:0) -> diphosphate + propinol adenylate in the cytosol. Propanoate:CoA Synthase, encoded by Acss3 or Acss2 or Acss1.
- coenzyme a + propinol adenylate <-> amp c10h12n5o7p + 2 proton + propanoyl-coa in the cytosol. Propinol adenylate:CoA ligase (AMP-forming), encoded by Acss2 or Aacs.
- 2 proton + atp c10h12n5o13p3 + propionate (n-c3:0) -> diphosphate + propinol adenylate in the mitochondrion. Propanoate:CoA Synthase, mitochondrial, encoded by Acss3 or Acss2 or Acss1.
- coenzyme a + propinol adenylate <-> 2 proton + propanoyl-coa + amp c10h12n5o7p in the mitochondrion. Propinol adenylate:CoA ligase (AMP-forming), encoded by Acss2 or Aacs.
- ubiquinone-10 + propanoyl-coa -> ubiquinol-10 + acryloyl-coa(4-) in the mitochondrion. Propanoyl Coenzyme A: (Acceptor) 2, 3-Oxidoreductase, encoded by Acadm.
- h2o + inorganic triphosphate -> proton + diphosphate + phosphate in the cytosol. inorganic triphosphatase (EC 3.6.1.25), no gene assigned.
- h2o + diphosphate -> proton + 2 phosphate in the endoplasmic reticulum. inorganic diphosphatase, endoplasmic reticulum (EC 3.6.1.1), encoded by G6pc2 or G6pc3 or G6pc1.
- h2o + diphosphate -> proton + 2 phosphate in the nucleus. inorganic diphosphatase, nuclear (EC 3.6.1.1), encoded by Lhpp.
- hydrogen peroxide + methanol -> 2 h2o + formaldehyde in the cytosol. Peroxidase (multiple substrates) (EC 1.11.1.21, 1.11.1.6, 1.11.1.7), encoded by Prdx6 or Epx.
- atp c10h12n5o13p3 + coenzyme a + rtotal c -> amp c10h12n5o7p + diphosphate + rtotalcoa c in the cytosol. R group phosphotase 1, no gene assigned.
- atp c10h12n5o13p3 + coenzyme a + r total 3 position -> amp c10h12n5o7p + diphosphate + rtotal3coa c in the cytosol. R group phosphotase 3, no gene assigned.
- atp c10h12n5o13p3 + proton + acetate -> diphosphate + acetyl adenylate in the cytosol. Acetate:CoA ligase (AMP-forming) Pyruvate metabolism EC:6.2.1.1, encoded by Acss2 or Acss1.
- coenzyme a + acetyl adenylate -> amp c10h12n5o7p + proton + acetyl-coa in the cytosol. Acetyl adenylate:CoA ligase (AMP-forming) Pyruvate metabolism EC:6.2.1.1, encoded by Acss2 or Acss1.
- glycine + succinyl-coa <-> coenzyme a + 2-amino-3-oxoadipate in the mitochondrion. Succinyl Coenzyme A:Glycine C-Succinyl-Transferase (Decarboxylating), encoded by Alas1 or Alas2.
- proton + 2-amino-3-oxoadipate <-> co2 + 5-amino-4-oxopentanoate in the mitochondrion. Succinyl Coenzyme A:Glycine C-Succinyl-Transferase (Decarboxylating), encoded by Alas1 or Alas2.
- citrate <-> h2o + cis-aconitate(3-); (1z)-prop-1-ene-1,2,3-tricarboxylat in the mitochondrion. citrate hydro-lyase Citrate cycle (TCA cycle) / Glyoxylate and dicarboxylate metabolism EC:4.2.1.4, encoded by Aco2 or Aco1.
- isocitrate <-> h2o + cis-aconitate(3-); (1z)-prop-1-ene-1,2,3-tricarboxylat in the mitochondrion. isocitrate hydro-lyase Citrate cycle (TCA cycle) / Glyoxylate and dicarboxylate metabolism EC:4.2.1.3, encoded by Aco2 or Aco1.
- h2o + lactose-6p <-> phosphate + lactose c12h22o11 in the extracellular space. Lactose 6-phosphate galactohydrolase, encoded by Glb1.
- h2o + nicotinamide adenine dinucleotide + d-glyceraldehyde -> 2 proton + nicotinamide adenine dinucleotide - reduced + d-glycerate in the cytosol. Alcohol dehydrogenase (glycerol), encoded by LOC100757658 or Aldh2 or Aldh1b1 or Aldh9a1 or Aldh7a1.
- atp c10h12n5o13p3 + sedoheptulose 7-phosphate -> proton + adp c10h12n5o10p2 + sedoheptulose 1,7-bisphosphate(4-) in the cytosol. Phosphofructokinase (s7p), encoded by Pfkp or Pfkl or Pfkm.
- sedoheptulose 1,7-bisphosphate(4-) <-> dihydroxyacetone phosphate + d-erythrose 4-phosphate in the cytosol. Sedoheptulose 1,7-bisphosphate:D-glyceraldehyde-3-phosphate-lyase, encoded by Aldoa or Aldob or Aldoc.
- Uridine 5'-triphosphate + sedoheptulose 7-phosphate -> proton + udp c9h11n2o12p2 + sedoheptulose 1,7-bisphosphate(4-) in the cytosol. Phosphofructokinase (s7p:UTP), encoded by Pfkp or Pfkl or Pfkm.
- isocitrate + nicotinamide adenine dinucleotide phosphate <-> proton + nicotinamide adenine dinucleotide phosphate - reduced + oxalatosuccinate(3-) in the peroxisome. Isocitrate:NADP+ oxidoreductase (decarboxylating) Citrate cycle (TCA cycle) EC:1.1.1.42, encoded by Idh1 or Idh2.
- proton + oxalatosuccinate(3-) <-> 2-oxoglutarate + co2 in the peroxisome. oxalosuccinate carboxy-lyase (peroxisomal) (EC 1.1.1.42), encoded by Idh1 or LOC100761102.
- h2o + nicotinamide adenine dinucleotide phosphate + phenylacetaldehyde <-> 2 proton + nicotinamide adenine dinucleotide phosphate - reduced + phenylacetic acid in the mitochondrion. Aldehyde:NADP+ oxidoreductase Phenylalanine metabolism EC:1.2.1.5 (EC 1.2.1.19), encoded by Aldh1b1 or Aldh2 or Aldh4a1 or Aldh5a1 or Aldh6a1 or LOC100755596 or LOC100757371 or Aldh1a3.
- h2o + nicotinamide adenine dinucleotide + phenylacetaldehyde <-> 2 proton + nicotinamide adenine dinucleotide - reduced + phenylacetic acid in the mitochondrion. Aldehyde dehydrogenase (phenylacetaldehyde, NAD) (EC 1.2.1.39, 1.2.1.5), encoded by Aldh1a3 or LOC100755596 or LOC100761706 or LOC100768654 or LOC100757658 or LOC100757371 or LOC100768367 or Aldh7a1 or Aldh9a1 or Aldh3b2 or Aldh1a2 or LOC100756470 or Aldh8a1.
- h2o + galactosylglycerol <-> d-galactose + glycerol in the extracellular space. Galactosylglycerol galactohydrolase (EC 3.2.1.22), encoded by Gla.
- h2o + nicotinamide adenine dinucleotide + 3,4-dihydroxymandelaldehyde <-> 2 proton + nicotinamide adenine dinucleotide - reduced + 3,4-dihydroxymandelate in the mitochondrion. 3,4-Dihydroxymandelaldehyde:NAD+ oxidoreductase Tyrosine metabolism EC:1.2.1.5, encoded by Aldh2 or LOC100757371 or Aldh1b1 or LOC100755596 or Aldh1a3.
- h2o + nicotinamide adenine dinucleotide phosphate + 3,4-dihydroxymandelaldehyde <-> 2 proton + nicotinamide adenine dinucleotide phosphate - reduced + 3,4-dihydroxymandelate in the mitochondrion. 3,4-Dihydroxymandelaldehyde:NADP+ oxidoreductase Tyrosine metabolism EC:1.2.1.5, encoded by LOC100755596 or LOC100757371 or Aldh3b2 or Aldh1a3.
- h2o + nicotinamide adenine dinucleotide + 3-methoxy-4-hydroxyphenylacetaldehyde <-> 2 proton + nicotinamide adenine dinucleotide - reduced + homovanillate in the mitochondrion. 3-Methoxy-4-hydroxyphenylacetaldehyde:NAD+ oxidoreductase (EC 1.2.1.5), encoded by LOC100755596 or LOC100757371 or Aldh3b2 or Aldh1a3.
- h2o + nicotinamide adenine dinucleotide phosphate + 3-methoxy-4-hydroxyphenylacetaldehyde <-> 2 proton + nicotinamide adenine dinucleotide phosphate - reduced + homovanillate in the mitochondrion. 3-Methoxy-4-hydroxyphenylacetaldehyde:NADP+ oxidoreductase Tyrosine metabolism EC:1.2.1.5, encoded by Aldh2 or LOC100757371 or Aldh1b1 or LOC100755596 or Aldh1a3.
- h2o + nicotinamide adenine dinucleotide + 3-methoxy-4-hydroxyphenylglycolaldehyde <-> 2 proton + nicotinamide adenine dinucleotide - reduced + 3-methoxy-4-hydroxymandelate in the mitochondrion. 3-Methoxy-4-hydroxyphenylglycolaldehyde:NAD+ oxidoreductase Tyrosine metabolism EC:1.2.1.5, encoded by Aldh2 or LOC100757371 or Aldh1b1 or LOC100755596 or Aldh1a3.
- h2o + nicotinamide adenine dinucleotide phosphate + 3-methoxy-4-hydroxyphenylglycolaldehyde <-> 2 proton + nicotinamide adenine dinucleotide phosphate - reduced + 3-methoxy-4-hydroxymandelate in the mitochondrion. 3-Methoxy-4-hydroxyphenylglycolaldehyde:NADP+ oxidoreductase Tyrosine metabolism EC:1.2.1.5, encoded by Aldh2 or LOC100757371 or Aldh1b1 or LOC100755596 or Aldh1a3.
- h2o + formamidopyrimidine nucleoside triphosphate <-> 5 proton + formate + 2,5-diaminopyrimidine nucleoside triphosphate in the cytosol. Formamidopyrimidine nucleoside triphosphate 7,8-8,9-dihydrolase (EC 3.5.4.16), encoded by Gch1.
- h2o + 3-hydroxyisobutyryl coenzyme a -> coenzyme a + proton + 3-hydroxy-2-methylpropanoate in the mitochondrion. 3-Hydroxy-2-Methylpropanoyl Coenzyme A Hydrolase, encoded by Hibch.
- nicotinamide adenine dinucleotide phosphate + l-gulonate <-> proton + nicotinamide adenine dinucleotide phosphate - reduced + d-glucuronate in the cytosol. RE0383, encoded by Akr1a1 or Akr1b1.
- proton + nicotinamide adenine dinucleotide phosphate - reduced + ubiquinone-10 -> nicotinamide adenine dinucleotide phosphate + ubiquinol-10 in the cytosol. NAD(P)H quinone dehydrogenase 1, encoded by Txnrd1 or Nqo1.
- proton + nicotinamide adenine dinucleotide - reduced + ubiquinone-10 -> nicotinamide adenine dinucleotide + ubiquinol-10 in the cytosol. NAD(P)H quinone dehydrogenase 2, encoded by Txnrd1 or Nqo1.
- proton + lipoamide c8h15nos2 + 2 oxoadipate c6h6o5 -> co2 + s-glutaryldihydrolipoamide in the mitochondrion. 2-Oxoadipate:lipoamde 2-oxidoreductase(decarboxylating and acceptor-succinylating) (EC 1.2.4.2), encoded by Ogdh or Ogdhl or Dhtkd1.
- coenzyme a + s-glutaryldihydrolipoamide -> dihydrolipoamide c8h17nos2 + glutaryl coenzyme a in the mitochondrion. Glutaryl-CoA:dihydrolipoamide S-succinyltransferase Lysine degradation EC:2.3.1.61, encoded by Dlst.
- h2o + nicotinamide adenine dinucleotide + 2-methyl-3-oxopropanoate <-> 2 proton + nicotinamide adenine dinucleotide - reduced + methylmalonate in the cytosol. (S)-Methylmalonate semialdehyde:NAD+ oxidoreductase (EC 1.2.1.3), encoded by LOC100757658 or Aldh2 or Aldh1b1 or Aldh9a1 or Aldh7a1.
- h2o + o2 + 2-methyl-3-oxopropanoate -> proton + hydrogen peroxide + methylmalonate in the cytosol. (S)-Methylmalonate semialdehyde:oxygen oxidoreductase (EC 1.2.3.1), encoded by LOC100765484 or LOC113830655.
- h2o + hydroxidodioxidosulfidosulfate(1-) -> 2 proton + sulfate + hydrosulfide in the cytosol. Spontaneous reaction, no gene assigned.
- atp c10h12n5o13p3 + protein -> adp c10h12n5o10p2 + phosphoprotein in the cytosol. Non-Specific Serine/Threonine Protein Kinase, encoded by Camkk1 or Prkar2b or Map3k14 or Map3k9 or Cdkl3 or Mark4 or Cdkl5 or Camk1g or Dyrk4 or Map4k3 or Clk1 or Prkch or Vrk2 or Map2k3 or Dapk2 or Trio or Mapk9 or Eif2ak2 or Cdk14 or Camk2b or Riok2 or Cdk17 or Wnk1 or Hipk2 or Pkn2 or Map2k4 or Slk or Prkcq or Cdk13 or LOC100756860 or Rock1 or Mast4 or Mapk6 or Tesk2 or Csnk2a2 or Map4k4 or LOC100773612 or Myo3b or Prkaca or Rps6ka6 or Speg or Mark2 or Stk10 or Map3k13 or Nuak1 or Mark3 or Map2k7 or Pak3 or Araf or Mok or Stk17b or Ulk2 or Map3k4 or Mast2 or Eif2ak1 or Nlk or Aurka or Mapkapk5 or Irak3 or Map3k20 or Trpm7 or Map3k1 or LOC100757928 or Srpk1 or Cdc7 or Mast3 or Mknk2 or Mapk1 or Cdkl1 or Vrk1 or Rps6ka5 or Sgk2 or Stk4 or Csnk2a1 or Pak5 or Riok3 or Pim2 or Cdk16 or Stk24 or Mapk3 or Sgk3 or Ripk2 or Ikbkb or Stk3 or Map4k1 or Dmpk or Vrk3 or Aurkc or Dyrk1b or Akt2 or Prkd2 or Mast1 or Cdk6 or Prkag2 or Limk1 or Tgfbr1 or Tesk1 or Mapk8 or Bmpr1a or Map3k8 or Prkar1a or LOC100771767 or LOC100754361 or Hipk3 or Camkk2 or Mak or Mapk14 or Stk38 or Cilk1 or Prpf4b or Ttk or Cert1 or Clk4 or Csnk1a1 or Prkar2a or Mapkapk3 or Acvr2b or Nek4 or Acvr1 or Stk16 or Pask or Stk25 or Prkd3 or Aak1 or Mark1 or Akt3 or Cdk18 or Nek2 or Rps6ka1 or Stk11 or Sgk1 or Trpm6 or Nek6 or Nek9 or Mastl or Acvr2a or Cit or Pkn1 or Cdk2 or Acvr1c or Riok1 or Gtf2f1 or Stk35 or Wnk4 or Prkcg or Map2k2 or Dyrk2 or Pkmyt1 or Eif2ak4 or Ripk3 or Prkcsh or Stk33 or Pak4 or Map3k10 or Pnck or Lats1 or Prkab2 or Raf1 or Prkaa1 or Cdk8 or Dstyk or Dclk1 or Csnk1g2 or Cdk7 or Irak2 or Camk1 or Rock2 or Ern2 or Stk26 or Taok3 or Srpk2 or Map3k7 or Amhr2 or Acvr1b or Nek3 or Rps6kc1 or Cdk9 or Prpf4 or Ripk1 or Nek1 or Map2k5 or LOC100758984 or Cdk15 or LOC100774629 or Cdkl2 or Acvrl1 or Map3k12 or Tssk4 or Pdpk1 or Mink1 or Csnk1d or Mapk4 or Hunk or Akt1 or Plk4 or Map3k6 or Prkacb or Ikbke or Dyrk3 or Map3k21 or Cdc42bpa or Plk2 or Mylk4 or Tlk2 or Cask or Taf1 or Camk2g or Pak1 or LOC100754226 or Chek1 or Taok2 or Lats2 or Csnk1g3 or Nek7 or Uhmk1 or Camk4 or Stk32b or Prkca or Lrrk1 or Tnik or Cdk19 or Cdk20 or Mapk13 or LOC100754771 or Smg1 or Dyrk1a or Braf or Pink1 or Pskh1 or LOC100757073 or LOC100757365 or Pkn3 or Taok1 or Sik3 or Nek8 or Rps6ka4 or Prkaa2 or Tssk3 or Mapkapk2 or Hipk1 or Stk36 or Tgfbr2 or Nuak2 or Prkci or Snrk or Prkcd or Cdk5 or Fastk or Wnk2 or Melk or Stk32c or Ilk or Wee1 or Mapk7 or Prkcb or Plk1 or Cdk12 or Dapk3 or Ulk4 or Map4k2 or Pbk or Mlkl or Stk32a or Bub1 or Map3k2 or Sik2 or Cdk1 or Dclk2 or Prkce or Cdc42bpg or Eif2ak3 or Mos or Map3k11 or Plk3 or Brsk2 or Atr or Rps6kb2 or Clk2 or Ulk1 or Rps6ka3 or Ern1 or Gak or Aurkb or Clk3 or Pak2 or Map3k15 or Mapk15 or Aatk or Limk2 or Camk1d or Ripk4 or LOC100770091 or Chek2 or Prkx or Irak1 or Prkd1 or Srpk3 or Cdk10 or Mapk11 or Bcr or Mapk12 or Prkar1b or Sbk1 or Stk31 or Pik3r4 or Wnk3 or Dapk1 or Nek5 or Map3k5 or Irak4 or Pim3 or Tlk1 or Stk39 or Cdc42bpb or Map3k3 or Bmpr2 or Stk19 or Csnk2b or Cdkl4 or Tssk2 or Stk38l or Tssk1b or Chuk or LOC100766643 or Wee2 or LOC100773089 or Cdk3.
- h2o + phosphoprotein -> phosphate + protein in the cytosol. Phosphoprotein Phosphohydrolase, encoded by LOC100761879 or Phlpp2 or Ctdp1 or Ppp2r3a or Ppp2r2c or LOC100760949 or Dusp12 or Phlpp1 or Ssh1 or Ppef1 or Ppm1f or Cdkn3 or Ppm1a or Ppp2cb or Ppp3cb or Ptpmt1 or Dusp16 or Epm2a or Dusp22 or Ppm1g or Ppp6c or Ppp1r3c or Dusp1 or Dusp4 or Ppp3cc or Rpap2 or Styxl1 or Dusp9 or Ppp1r1b or Ilkap or Dusp26 or Ppp1r1a or Ppp2r1b or Ppm1b or Dusp5 or LOC100752571 or Dusp6 or Ssh2 or Dusp10 or Dusp11 or Ctdsp1 or Ctdspl or Dusp15 or Ppp4c or Ppp1r3a or Ppp2r2b or Dusp2 or Dusp23 or Dusp14 or Dusp19 or Ppm1k or Dusp7 or Ppm1m or Ublcp1 or Dusp18 or Ppm1d or Ppp1ca or Ssh3 or Ppm1e or Ctdsp2 or Ppp1r2 or Dusp8 or Dusp28 or Dusp29 or LOC100755361 or Styxl2 or Ppp1cb or Ppp3r1 or Ppp2r2a or Pgam5.
- nicotinamide adenine dinucleotide - reduced + 2 ferricytochrome b5 -> proton + nicotinamide adenine dinucleotide + 2 ferrocytochrome b5 in the cytosol. NADH:Ferricytochrome-B5 Oxidoreductase, encoded by LOC100773531 or LOC100752211 or LOC100765093.
- 2 proton + o2 + palmitoyl-coa (n-c16:0coa) + 2 ferrocytochrome b5 -> 2 h2o + hexadec-2-enoyl-CoA + 2 ferricytochrome b5 in the cytosol. Steroyl Coenzyme A, Hydrogen-Donor:Oxygen Oxidoreductase Polyunsaturated Fatty Acid Biosynthesis, encoded by LOC100750890 or Scd5.
- chsterol c + palmitoyl-coa (n-c16:0coa) -> coenzyme a + cholesterol-ester-palm in the endoplasmic reticulum. EC:2.3.1.26, encoded by Soat1 or Soat2.
- h2o + cholesterol-ester-palm -> proton + chsterol c + hexadecanoate (n-c16:0) in the endoplasmic reticulum. EC:3.1.1.13, encoded by Lipa or Cel.
- chsterol c + trans-hexadec-2-enoyl-coa -> coenzyme a + cholesterol-ester-palmn in the endoplasmic reticulum. EC:2.3.1.26, encoded by Soat1 or Soat2.
- h2o + cholesterol-ester-palmn -> proton + chsterol c + hexadecenoate (n-c16:1) in the endoplasmic reticulum. EC:3.1.1.13, encoded by Lipa or Cel or Soat1 or Soat2.
- chsterol c + stearoyl-coa (n-c18:0coa) -> coenzyme a + cholest-5-en-3beta-yl octadecanoate in the endoplasmic reticulum. Sterol O-Acyltransferase, encoded by Soat1 or Soat2.
- h2o + cholest-5-en-3beta-yl octadecanoate -> proton + chsterol c + octadecanoate (n-c18:0) in the endoplasmic reticulum. Sterol Esterase, encoded by Lipa or Cel.
- chsterol c + octadecenoyl-coa (n-c18:1coa) -> coenzyme a + cholesterol-ester-ol in the endoplasmic reticulum. EC:2.3.1.26, encoded by Soat1 or Soat2.
- h2o + cholesterol-ester-ol -> proton + chsterol c + octadecenoate (n-c18:1) in the endoplasmic reticulum. EC:3.1.1.13, encoded by Soat1 or Soat2 or Lipa or Cel.
- chsterol c + linoleic coenzyme a -> coenzyme a + Cholesteryl linoleate in the endoplasmic reticulum. EC:2.3.1.26, encoded by Soat1 or Soat2.
- h2o + Cholesteryl linoleate -> proton + chsterol c + Linoleic Acid in the endoplasmic reticulum. EC:3.1.1.13, encoded by Soat1 or Soat2 or Lipa or Cel.
- chsterol c + gamma-linolenoyl-coa -> coenzyme a + cholesterol-ester-ala in the endoplasmic reticulum. EC:2.3.1.26, encoded by Soat1 or Soat2.
- h2o + cholesterol-ester-ala -> proton + chsterol c + alpha-linolenic acid, c18:3, n-3 in the endoplasmic reticulum. EC:3.1.1.13, encoded by Soat1 or Soat2 or Lipa or Cel.
- chsterol c + gamma-linolenoyl-coa -> coenzyme a + cholesterol-ester-gla in the endoplasmic reticulum. EC:2.3.1.26, encoded by Soat1 or Soat2.
- h2o + cholesterol-ester-gla -> proton + chsterol c + gamma-linolenic acid in the endoplasmic reticulum. EC:3.1.1.13, encoded by Soat1 or Soat2 or Lipa or Cel.
- chsterol c + c20:4-coa -> coenzyme a + cholesteryl arachidonate, cholesterol-ester (20:4, delta 5,8,11,14) in the endoplasmic reticulum. EC:2.3.1.26, encoded by Soat1 or Soat2.
- h2o + cholesteryl arachidonate, cholesterol-ester (20:4, delta 5,8,11,14) -> proton + chsterol c + arachidonic acid in the endoplasmic reticulum. EC:3.1.1.13, encoded by Soat1 or Soat2 or Lipa or Cel.
- chsterol c + 9-octadecenoyl-coa; cis-9-octadecenoyl-coa -> coenzyme a + cholesterol-ester-ol in the endoplasmic reticulum. EC:2.3.1.26, encoded by Soat1 or Soat2.
- h2o + dadp c10h12n5o9p2 + oxidized thioredoxin -> adp c10h12n5o10p2 + reduced thioredoxin in the mitochondrion. 2-Deoxyuridine 5-Diphosphate:Oxidized-Thioredoxin 2-Oxidoreductase, encoded by Rrm2b and Rrm1 and Rrm2.
- nicotinamide adenine dinucleotide phosphate + reduced thioredoxin -> proton + nicotinamide adenine dinucleotide phosphate - reduced + oxidized thioredoxin in the mitochondrion. NADPH:Oxidized-Thioredoxin Oxidoreductase, encoded by Txnrd2 or Txnrd1.

Subsystem: UNASSIGNED